Porphyrin and chlorophyll metabolism in Paracidovorax konjaci
Subsystem of 32040.0 (lanl/friendlyNets), a genome-scale metabolic model of Paracidovorax konjaci. It holds 41 reactions and 32 genes.
The model file names no subsystems; reactions are grouped by the subsystem or pathway that their identifiers have in BiGG, VMH, KEGG or MetaCyc, so a group may be only a fragment of its pathway.

- UroporphyrinogenI + 4 H+ → CoproporphyrinogenI + 4 CO2 in the cytosol. Uroporphyrinogen I carboxy-lyase (EC 4.1.1.37), encoded by SFE15379.1.
- Cob(I)yrinate diamide + ATP + H+ → Triphosphate + Adenosyl cobyrinate diamide in the cytosol. ATP:cob(I)yrinic acid-a,c-diamide Cobeta-adenosyltransferase (EC 2.5.1.17), encoded by SFD98829.1 or SFD73642.1.
- 4 H2O + 4 ATP + 4 L-Glutamine + Adenosyl cobyrinate diamide → 4 ADP + 4 Phosphate + 4 L-Glutamate + 4 H+ + Adenosylcobyric acid in the cytosol. adenosylcobyric acid synthase (glutamine-hydrolysing) (EC 6.3.5.10), encoded by SFD98709.1.
- tRNA-Glu + ATP + L-Glutamate → L-Glutamyl-tRNA-Glu + PPi + AMP + H+ in the cytosol. L-Glutamate:tRNA(Glu) ligase (AMP-forming) (EC 6.1.1.17, 6.1.1.24), encoded by SFD96296.1.
- NADPH + H+ + L-Glutamyl-tRNA-Glu ⇌ NADP + L-Glutamate1-semialdehyde + tRNA-Glu in the cytosol. L-glutamate-semialdehyde: NADP+ oxidoreductase(L-glutamyl-tRNA(Glu)-forming) (EC 1.2.1.70), encoded by SFE24068.1.
- 5-Aminolevulinate ⇌ L-Glutamate1-semialdehyde in the cytosol. (S)-4-Amino-5-oxopentanoate 4,5-aminomutase (EC 5.4.3.8), encoded by SFD84836.1.
- (R)-1-Aminopropan-2-yl phosphate + Adenosylcobyric acid + ATP → Adenosyl cobinamide phosphate + ADP + Phosphate + H+ in the cytosol. adenosylcobyric acid:(R)-1-aminopropan-2-yl phosphate ligase (EC 6.3.1.10), encoded by SFD98799.1.
- GTP + Adenosyl cobinamide phosphate → Adenosylcobinamide-GDP + PPi + H+ in the cytosol. Adenosyl cobinamide phosphate guanyltransferase (EC 2.7.7.62), encoded by SFD98895.1.
- alpha-Ribazole + Adenosylcobinamide-GDP ⇌ Calomide + H+ + GMP in the cytosol. Adenosylcobalamin 5'-phosphate synthase (EC 2.7.8.26), encoded by SFD84428.1.
- 1-Aminopropan-2-ol + ATP + Adenosylcobyric acid → ADP + Phosphate + H+ + Adenosyl cobinamide in the cytosol. adenosylcobyric acid:(R)-1-aminopropan-2-ol ligase (ADP-forming) (EC 6.3.1.10), encoded by SFD98799.1.
- Adenosyl cobinamide + ATP → ADP + H+ + Adenosyl cobinamide phosphate in the cytosol. Adenosyl cobinamide kinase (EC 2.7.1.156), encoded by SFD98895.1.
- GTP + Adenosyl cobinamide → GDP + H+ + Adenosyl cobinamide phosphate in the cytosol. rxn04413 (EC 2.7.1.156), encoded by SFD98895.1.
- 2 5-Aminolevulinate → 2 H2O + H+ + Porphobilinogen in the cytosol. 5-aminolevulinate hydro-lyase (adding 5-aminolevulinate and cyclizing; porphobilinogen-forming) (EC 4.2.1.24), encoded by SFD69559.1.
- 4 Porphobilinogen + H2O → Hydroxymethylbilane + 4 NH3 in the cytosol. porphobilinogen:(4-[2-carboxyethyl]-3-[carboxymethyl]pyrrol-2-yl)methyltransferase (hydrolysing) (EC 2.5.1.61, 4.3.1.8), encoded by SFE18758.1.
- Hydroxymethylbilane ⇌ UroporphyrinogenIII + H2O in the cytosol. Hydroxymethylbilane hydro-lyase(cyclizing) (EC 4.2.1.75), encoded by SFE18779.1.
- 4 H+ + UroporphyrinogenIII → 4 CO2 + CoproporphyrinogenIII in the cytosol. Uroporphyrinogen-III carboxy-lyase (EC 4.1.1.37), encoded by SFE15379.1.
- CoproporphyrinogenIII + 2 S-Adenosyl-L-methionine → ProtoporphyrinogenIX + 2 5'-Deoxyadenosine + 2 CO2 + 2 L-Methionine in the cytosol. coproporphyrinogen-III:S-adenosyl-L-methionine oxidoreductase(decarboxylating) (EC 1.3.98.3, 1.3.99.22), encoded by SFD99034.1.
- 3 O2 + ProtoporphyrinogenIX → 3 H2O2 + Protoporphyrin in the cytosol. protoporphyrinogen oxidase (EC 1.3.3.4), no gene assigned.
- Protoporphyrin + Fe2+ ⇌ Heme + 2 H+ in the cytosol. protoheme ferro-lyase (protoporphyrin-forming) (EC 4.99.1.1), encoded by SFD55532.1.
- Heme + Farnesyldiphosphate + H2O → hemeO + PPi + H+ in the cytosol. protoheme IX farnesyltransferase (EC 2.5.1.-), encoded by SFD46216.1.
- O2 + 2 H+ + CoproporphyrinogenIII → 2 H2O + 2 CO2 + ProtoporphyrinogenIX in the cytosol. Coproporphyrinogen:oxygen oxidoreductase(decarboxylating) (EC 1.3.3.3), encoded by SFD63784.1.
- L-Threonine phosphate + H+ → CO2 + (R)-1-Aminopropan-2-yl phosphate in the cytosol. L-threonine-O-3-phosphate carboxy-lyase (EC 4.1.1.81), encoded by SFD98781.1.
- Cobinamide + ATP + H+ → Triphosphate + Adenosyl cobinamide in the cytosol. ATP:cobinamide Cobeta-adenosyltransferase (EC 2.5.1.17), encoded by SFD98829.1 or SFD73642.1 or SFD73642.1 or SFD98829.1.
- ATP + Cbl → Calomide + Triphosphate in the cytosol. ATP:cob(I)alamin Co-beta-adenosyltransferase (EC 2.5.1.17), encoded by SFD98829.1 or SFD73642.1.
- O2 + 4 H+ + 4 Fe2+ → 2 H2O + 4 fe3 in the cytosol. Fe(II):oxygen oxidoreductase (EC 1.16.3.1), encoded by SFD99677.1 or SFD39100.1.
- Dimethylbenzimidazole + Nicotinate ribonucleotide ⇌ H+ + Niacin + alpha-Ribazole 5'-phosphate in the cytosol. Nicotinate-nucleotide:dimethylbenzimidazole phospho-D-ribosyltransferase (EC 2.4.2.21), encoded by SFD98691.1.
- alpha-Ribazole 5'-phosphate + H2O → alpha-Ribazole + Phosphate in the cytosol. alpha-ribazole 5-phosphate phosphatase (EC 3.1.3.73), encoded by SFD84448.1.
- Cobalt-precorrin 3 + S-Adenosyl-L-methionine ⇌ S-Adenosyl-homocysteine + Cobalt-precorrin 4 in the cytosol. precorrin-3B C17-methyltransferase (EC 2.1.1.131), encoded by SFD74047.1.
- S-Adenosyl-L-methionine + Cobalt-precorrin 4 ⇌ S-Adenosyl-homocysteine + Cobalt-precorrin 5 + H+ in the cytosol. cobalt-precorrin-4 methyltransferase (EC 2.1.1.133), encoded by SFD74215.1.
- S-Adenosyl-L-methionine + Cobalt-precorrin 5B ⇌ Cobalt-precorrin 6 + S-Adenosyl-homocysteine + H+ in the cytosol. S-adenosyl-L-methionine:cobalt-precorrin-5B (C1)-methyltransferase (EC 2.1.1.195), encoded by SFD74162.1.
- Cobalt-precorrin 6B + S-Adenosyl-L-methionine ⇌ S-Adenosyl-homocysteine + H+ + Cobalt-precorrin 7 in the cytosol. rxn07588 (EC 2.1.1.-, 2.1.1.132), encoded by SFD74144.1.
- S-Adenosyl-L-methionine + Cobalt-precorrin 7 ⇌ S-Adenosyl-homocysteine + H+ + Cobalt-precorrin 8 in the cytosol. S-adenosyl-L-methionine:cobalt-precorrin-7 C5-methyltransferase (EC 2.1.1.289), encoded by SFD74144.1.
- S-Adenosyl-L-methionine + Cobalt-precorrin 2 ⇌ Cobalt-factor III + S-Adenosyl-homocysteine + H+ in the cytosol. S-adenosyl-L-methionine:cobalt-factor-II C20-methyltransferase (EC 2.1.1.151), encoded by SFD74129.1.
- Cobalt-precorrin 8 + 2 H+ ⇌ Cobyrinate in the cytosol. precorrin-8X methylmutase (EC 5.4.1.2, 5.4.99.60), encoded by SFD74182.1.
- 2 H2O + 2 ATP + 2 L-Glutamine + Cobyrinate → Cob(II)yrinate diamide + 2 ADP + 2 Phosphate + 2 L-Glutamate + 2 H+ in the cytosol. cobyrinate:L-glutamine amido-ligase (ADP-forming) (EC 6.3.5.11), encoded by SFD98910.1.
- Cobalt-precorrin 7 + S-Adenosyl-L-methionine → CO2 + S-Adenosyl-homocysteine + Cobalt-precorrin 8 in the cytosol. S-adenosyl-L-methionine:precorrin-7 C15-methyltransferase (C-12-decarboxylating) (EC 2.1.1.196), encoded by SFD74144.1.
- H2O + Cobalt-precorrin 5 ⇌ Cobalt-precorrin 5B + Acetaldehyde in the cytosol. cobalt-precorrin 5A acylhydrolase (EC 3.7.1.12), encoded by SFD74103.1.
- NAD + Precorrin 2 → NADH + 2 H+ + Sirohydrochlorin in the cytosol. S-Adenosyl-L-methionine:uroporphyrin-III C-methyltransferase (EC 1.3.1.76), no gene assigned.
- Co2+ + Sirohydrochlorin ⇌ Cobalt-precorrin 2 + 2 H+ in the cytosol. sirohydrochlorin cobalt-lyase (EC 4.99.1.3), encoded by SFD64203.1 or SFD74205.1.
- Sirohydrochlorin + Fe2+ → 2 H+ + Siroheme in the cytosol. S-Adenosyl-L-methionine:uroporphyrin-III C-methyltransferase (EC 4.99.1.4), no gene assigned.
- NAD + 7(1)-Hydroxychlorophyll a → NADH + H+ + Chlorophyll b in the cytosol. 7(1)-hydroxychlorophyll-a:NAD+ oxidoreductase (EC 1.1.1.294), no gene assigned.